EMBL GEMs Anaerostipes hadrus BPB5: Pyrimidine metabolism
Organism: Anaerostipes hadrus BPB5
4 reactions and 4 genes.
The model file names no subsystems; reactions are grouped by the subsystem or pathway that their identifiers have in BiGG, VMH, KEGG or MetaCyc, so a group may be only a fragment of its pathway.

- DCMP + H+ + H2O <-> DUMP + Ammonium in the cytosol. DCMP deaminase (EC 3.5.4.12), encoded by RBI15_RS12470 [WP_008391870_1].
- Cytosine + Alpha-D-Ribose 1-phosphate -> Cytidine + Phosphate in the cytosol. Pyrimidine-nucleoside phosphorylase (cytosine) (EC 2.4.2.2), encoded by WP_077326217.1.
- Cytidine + ITP -> CMP + H+ + IDP in the cytosol. ITP:cytidine 5'-phosphotransferase (EC 2.7.1.48), encoded by WP_077327855.1.
- ITP + Uridine -> H+ + IDP + UMP in the cytosol. Uridine kinase (ITP:Uridine) (EC 2.7.1.48), encoded by WP_077325226.1 or WP_077327855.1.